Valine, leucine and isoleucine degradation in Prevotella veroralis
Subsystem of 28137.14 (emmamglass/Bacterial_Pathogens_GENRE_Database), a genome-scale metabolic model of Prevotella veroralis. It holds 13 reactions and 6 genes.
The model file names no subsystems; reactions are grouped by the subsystem or pathway that their identifiers have in BiGG, VMH, KEGG or MetaCyc, so a group may be only a fragment of its pathway.
Gene identifiers with a prefix, such as pfus:ADJ77_02380, appear to be sequence matches in KEGG and can belong to other species.

- L-Valine + 2-Oxoglutarate ⇌ L-Glutamate + 3-Methyl-2-oxobutanoate in the cytosol. Valine Transaminase (EC 2.6.1.42, 2.6.1.6), encoded by pfus:ADJ77_02380.
- 2-Oxoglutarate + L-Isoleucine ⇌ 3MOP + L-Glutamate in the cytosol. Isoleucine Transaminase (EC 2.6.1.42), encoded by pfus:ADJ77_02380.
- 2-Oxoglutarate + L-Leucine ⇌ 4MOP + L-Glutamate in the cytosol. BRANCHED-CHAINAMINOTRANSFERLEU-RXN (EC 2.6.1.42, 2.6.1.6, 2.6.1.67), encoded by pfus:ADJ77_02380.
- TPP + H+ + 4MOP ⇌ 3-Methyl-1-hydroxybutyl-TPP + CO2 in the cytosol. 3-methyl-2-oxobutanoate dehydrogenase, 4-Methyl-2-oxopentanoate transforming (EC 1.2.4.4), encoded by stq:Spith_2022.
- Lipoamide + 3-Methyl-1-hydroxybutyl-TPP ⇌ S-(3-Methylbutanoyl)-dihydrolipoamide-E + TPP + H+ in the cytosol. rxn07433 (EC 1.2.4.4), encoded by stq:Spith_2022.
- Lipoamide + 2-Methyl-1-hydroxybutyl-TPP ⇌ S-(2-Methylbutanoyl)-dihydrolipoamide-E + TPP + H+ in the cytosol. rxn07435 (EC 1.2.4.4), encoded by stq:Spith_2022.
- TPP + H+ + 3MOP ⇌ CO2 + 2-Methyl-1-hydroxybutyl-TPP in the cytosol. 3-methyl-2-oxobutanoate dehydrogenase, 3-Methyl-2-oxopentanoate transforming (EC 1.2.4.4), encoded by stq:Spith_2022.
- 2-Methyl-1-hydroxypropyl-TPP + Lipoamide ⇌ TPP + S-(2-Methylpropionyl)-dihydrolipoamide in the cytosol. 3-methyl-2-oxobutanoate dehydrogenase, 2-Methyl-1-hydroxypropyl-ThPP transforming (EC 1.2.4.4), encoded by stq:Spith_2022.
- TPP + H+ + 3-Methyl-2-oxobutanoate ⇌ CO2 + 2-Methyl-1-hydroxypropyl-TPP in the cytosol. 3-methyl-2-oxobutanoate dehydrogenase (EC 1.2.4.4), encoded by stq:Spith_2022.
- 2-Methylbutyryl-CoA + A ⇌ Tiglyl-CoA + AH2 in the cytosol. 2-Methylbutanoyl-Coa:(Acceptor) Oxidoreductase (EC 1.3.8.1, 1.3.99.12, 1.3.99.3), encoded by fnu:FN1424 or lbi:LEPBI_I1259.
- Isobutyryl-CoA + A ⇌ Methacrylyl-CoA + AH2 in the cytosol. 2-methylpropanoyl-CoA:(acceptor) 2,3-oxidoreductase (EC 1.3.8.1, 1.3.99.-, 1.3.99.12), encoded by fnu:FN1424 or lbi:LEPBI_I1259.
- ATP + Propionyl-CoA + H2CO3 → D-methylmalonyl-CoA + ADP + Phosphate + H+ in the cytosol. Propionyl-Coa Carboxylase (EC 6.4.1.3), encoded by don:BSK21_08400 or brl:BZG35_08175.
- Isovaleryl-CoA + FAD ⇌ Dimethylacryloyl-CoA + FADH2 in the cytosol. Isovaleryl-Coa Dehydrogenase (EC 1.3.8.4, 1.3.99.10, 1.3.99.3), encoded by lbi:LEPBI_I1259.